MetaCyc:trans, trans-farnesyl diphosphate biosynthesis in an organism or community that the file does not name
Subsystem of Model Exported from COBRA Toolbox (emilpaulitz/PCM), a genome-scale metabolic model of an organism or community that the file does not name. It holds 8 reactions and 8 genes.

- [PR0101] Isopentenyl_diphosphate + Dimethylallyl_diphosphate + 0.447799 prot_standard → Diphosphate, Pyrophosphate + Geranyl_diphosphate in the chloroplast. dimethylallyltranstransferase_d0 (EC 2.5.1.1), no gene assigned.
- [PR0101] Isopentenyl_diphosphate + Geranyl_diphosphate + 18.2868 prot_G00676 → Diphosphate, Pyrophosphate + [PR010301] trans_trans-Farnesyl_diphosphate in the chloroplast. (2E,6E)-farnesyl diphosphate synthase (EC 2.5.1.10), encoded by ATTsu_0_3G23620.
- [PR0101] Isopentenyl_diphosphate + Geranyl_diphosphate + 18.233 prot_G00657 → Diphosphate, Pyrophosphate + [PR010301] trans_trans-Farnesyl_diphosphate in the chloroplast. (2E,6E)-farnesyl diphosphate synthase (EC 2.5.1.10), encoded by ATTsu_0_3G23650.
- [PR0101] Isopentenyl_diphosphate + Geranyl_diphosphate + 18.3294 prot_G00767 → Diphosphate, Pyrophosphate + [PR010301] trans_trans-Farnesyl_diphosphate in the chloroplast. (2E,6E)-farnesyl diphosphate synthase (EC 2.5.1.10), encoded by ATTsu_0_3G23670.
- [PR0101] Isopentenyl_diphosphate + Geranyl_diphosphate + 18.1616 prot_G00667 → Diphosphate, Pyrophosphate + [PR010301] trans_trans-Farnesyl_diphosphate in the chloroplast. (2E,6E)-farnesyl diphosphate synthase (EC 2.5.1.10), encoded by ATTsu_0_3G38330.
- [PR0101] Isopentenyl_diphosphate + Geranyl_diphosphate + 18.3543 prot_G00660 → Diphosphate, Pyrophosphate + [PR010301] trans_trans-Farnesyl_diphosphate in the chloroplast. (2E,6E)-farnesyl diphosphate synthase (EC 2.5.1.10), encoded by ATTsu_0_3G39100.
- [PR0101] Isopentenyl_diphosphate + Geranyl_diphosphate + 17.5828 prot_G00480 + 16.606 prot_G01142 → Diphosphate, Pyrophosphate + [PR010301] trans_trans-Farnesyl_diphosphate in the chloroplast. (2E,6E)-farnesyl diphosphate synthase (EC 2.5.1.10), encoded by ATTsu_0_2G18590 and ATTsu_0_4G45680.
- [PR0101] Isopentenyl_diphosphate + Geranyl_diphosphate + 18.9711 prot_G01116 + 16.606 prot_G01142 → Diphosphate, Pyrophosphate + [PR010301] trans_trans-Farnesyl_diphosphate in the chloroplast. (2E,6E)-farnesyl diphosphate synthase (EC 2.5.1.10), encoded by ATTsu_0_4G44060 and ATTsu_0_4G45680.